flavin biosynthesis III (fungi) in an organism or community that the file does not name
Subsystem of output_orthofinder_from_sf301 (PaulineGHG/aucomana), a genome-scale metabolic model of an organism or community that the file does not name. It holds 3 reactions and 4 genes.

reaction | equation | compartment | EC | gene rule | PMID
3,4 dihydroxy-2-butanone-4-phosphate synthase | D-ribulose 5-phosphate => H+ + formate + 1-deoxy-L-glycero-tetrulose 4-phosphate | cytosol | - | c3795 | -
GTP cyclohydrolase II | 3 H2O + GTP => 2 H+ + diphosphate + 2,5-diamino-6-(5-phospho-D-ribosylamino)pyrimidin-4(3H)-one + formate | cytosol | - | c1746 | -
riboflavin synthase, beta chain | H+ + 2 6,7-dimethyl-8-(1-D-ribityl)lumazine => 5-amino-6-(D-ribitylamino)uracil + riboflavin | cytosol | - | (c0525) or (c2056) | -

Genes: c3795, c1746, c0525, c2056